One subsystem of DP (cumbof/muODE), a genome-scale metabolic model of an organism or community that the file does not name: 4 reactions and 1 gene.

1. myristate-[acyl-carrier-protein] ligase, EC 6.2.1.20
   ATP + ACP + Myristic acid → PPi + H+ + AMP + Myristoyl-ACP  (cytosol)
   Genes: DS996351_1_210

2. laurate-[acyl-carrier-protein] ligase, EC 6.2.1.20
   ATP + ACP + ddca → PPi + H+ + AMP + Dodecanoyl-ACP  (cytosol)
   Genes: DS996351_1_210

3. acyl-[acyl-carrier-protein] synthetase  (n-C10:0), EC 6.2.1.20
   ATP + ACP + Decanoate → PPi + H+ + AMP + Decanoyl-ACP  (cytosol)
   Genes: DS996351_1_210

4. acyl-[acyl-carrier-protein] synthetase  (n-C8:0), EC 6.2.1.20
   ATP + ACP + octanoate → PPi + H+ + AMP + Octanoyl-ACP  (cytosol)
   Genes: DS996351_1_210

Subsystem: heptadecane biosynthesis